Reactions with no subsystem in Salmonella dublin (strain CT_02021853) (part 2 of 6)
Subsystem of Path2Models BMID000000140723, a genome-scale metabolic model of Salmonella dublin (strain CT_02021853). It holds 889 reactions and 582 genes.

136. MNXR22491_i
   H2O + (E)-cinnamoyl-CoA(4-) ⇌ 3-hydroxy-3-phenylpropionyl-CoA  (intracellular)

137. MNXR63197_i
   H(+) + 3-oxo-3-phenylpropionyl-CoA + NADPH ⇌ 3-hydroxy-3-phenylpropionyl-CoA + NADP(+)  (intracellular)

138. RXN-14050
   1-pyrroline-3-hydroxy-5-carboxylate + NADP(+) + 2 H2O ⇌ NADPH + H(+) + 4-hydroxy-L-glutamate: C5H8NO5  (intracellular)
   Genes: MetaCyc_GH9O_2420_MONOMER

139. MNXR63636_i, EC 1.2.1.76
   H(+) + NADPH + succinyl-CoA ⇌ CoA + 4-oxobutanoate + NADP(+)  (intracellular)
   Genes: MetaCyc_GH9O_1777_MONOMER or MetaCyc_GH9O_3459_MONOMER

140. 3-succinoylsemialdehyde-pyridine dehydrogenase (MNXR61357_i), EC 1.2.1.83
   2 H(+) + NADPH + 4-oxo-4-(pyridin-3-yl)butanoate ⇌ 4-oxo-4-(pyridin-3-yl)butanal + H2O + NADP(+)  (intracellular)
   KEGG R10105

141. pesudooxynicotine oxidase (MNXR61355_i), EC 1.4.3.24
   H2O + dioxygen + pseudooxynicotine ⇌ 4-oxo-4-(pyridin-3-yl)butanal + hydrogen peroxide + methylammonium  (intracellular)
   KEGG R10103

142. N,N-dimethyl-1,4-phenylenediamine, aniline:NADP+ oxidoreductase (MNXR7361_i), EC 1.7.1.6
   2 H(+) + 4-(dimethylamino)azobenzene + 2 NADPH ⇌ N,N-dimethyl-1,4-phenylenediamine + 2 NADP(+) + aniline  (intracellular)
   Genes: MetaCyc_GH9O_1627_MONOMER
   KEGG R05711

143. RXN-14014
   (4S)-4-hydroxy-2,3,4,5-tetrahydro-(2S)-dipicolinate + NADPH + H(+) ⇌ (S)-2,3,4,5-tetrahydrodipicolinate(2-) + NADP(+) + H2O  (intracellular)
   Genes: MetaCyc_GH9O_76_MONOMER

144. benzoyl-CoA,NADPH:oxygen oxidoreductase (3-hydroxylating) (MNXR9732_i), EC 1.14.13.58
   H(+) + benzoyl-CoA + dioxygen + NADPH ⇌ 3-hydroxybenzoyl-CoA(4-) + H2O + NADP(+)  (intracellular)
   KEGG R02449

145. MNXR20711_i
   H(+) + 3-hydroxybenzoyl-CoA(4-) + dioxygen ⇌ CoA + 2,5-dihydroxybenzoate  (intracellular)

146. 2-dehydro-D-gluconate:NADP+ 2-oxidoreductase (MNXR1609_i), EC 1.1.1.274
   H(+) + NADPH + 2,5-didehydro-D-gluconate ⇌ NADP(+) + 2-dehydro-D-gluconate  (intracellular)
   Genes: MetaCyc_GH9O_3352_MONOMER
   KEGG R05823

147. 5-dehydro-D-gluconate:NADP+ 2-oxidoreductase (MNXR10005_i), EC 1.1.1.-, 1.1.1.215
   H(+) + NADPH + 2,5-didehydro-D-gluconate ⇌ NADP(+) + 5-dehydro-D-gluconate  (intracellular)
   Genes: MetaCyc_GH9O_3352_MONOMER
   KEGG R08879

148. D-Gluconate:NADP+ 5-oxidoreductase (MNXR7181_i), EC 1.1.1.69
   H(+) + NADPH + 5-dehydro-D-gluconate ⇌ D-gluconate + NADP(+)  (intracellular)
   Genes: MetaCyc_GH9O_5629_MONOMER
   KEGG R01740

149. MNXR24214_i, EC 3.1.3.-
   H2O + 6-phosphonatooxy-D-gluconate ⇌ D-gluconate + phosphate  (intracellular)
   Genes: MetaCyc_GH9O_4782_MONOMER

150. MNXR64079_i, EC 1.1.1.100
   H(+) + a cis,cis-delta17,29-3-oxo-C48:2-[acp] + NADPH ⇌ a cis,cis-delta17,29-3-hydroxyC48:2-[acp] + NADP(+)  (intracellular)
   Genes: MetaCyc_GH9O_2325_MONOMER

151. MNXR64035_i, EC 1.1.1.100
   H(+) + a cis-delta9-3-oxo-C28:1-[acp] + NADPH ⇌ a cis-delta9-3-hydroxyC28:1-[acp] + NADP(+)  (intracellular)
   Genes: MetaCyc_GH9O_2325_MONOMER

152. MNXR64021_i, EC 1.1.1.100
   H(+) + a cis-delta11-3-oxo-C30:1-[acp] + NADPH ⇌ a cis-delta11-3-hydroxyC30:1-[acp] + NADP(+)  (intracellular)
   Genes: MetaCyc_GH9O_2325_MONOMER

153. MNXR23882_i, EC 1.1.1.100
   H(+) + NADPH + a 3-oxo-palmitoyl-[acp] ⇌ an (R)-3-hydroxypalmitoyl-[acp] + NADP(+)  (intracellular)
   Genes: MetaCyc_GH9O_2325_MONOMER

154. MNXR64043_i, EC 1.1.1.100
   H(+) + a cis-delta21-3-oxo-C40:1-[acp] + NADPH ⇌ a cis-delta21-3-hydroxyC40:1-[acp] + NADP(+)  (intracellular)
   Genes: MetaCyc_GH9O_2325_MONOMER

155. MNXR64012_i, EC 1.1.1.100
   H(+) + a cis-delta19-3-oxo-C38:1-[acp] + NADPH ⇌ a cis-delta19-3-hydroxyC38:1-[acp] + NADP(+)  (intracellular)
   Genes: MetaCyc_GH9O_2325_MONOMER

156. MNXR64031_i, EC 1.1.1.100
   H(+) + a cis,cis-delta13,25-3-oxo-C44:2-[acp] + NADPH ⇌ a cis,cis-delta13,25-3-hydroxyC44:2-[acp] + NADP(+)  (intracellular)
   Genes: MetaCyc_GH9O_2325_MONOMER

157. MNXR23892_i, EC 1.1.1.100
   H(+) + a 3-oxo-cis-vaccenoyl-[acp] + NADPH ⇌ a (R)-3-hydroxy-cis-vaccenoyl-[acp] + NADP(+)  (intracellular)
   Genes: MetaCyc_GH9O_2325_MONOMER

158. MNXR23893_i, EC 4.2.1.59
   a (R)-3-hydroxy-cis-vaccenoyl-[acp] ⇌ a cis-vaccen-2-enoyl-[acp] + H2O  (intracellular)

159. MNXR23894_i
   H(+) + a cis-vaccen-2-enoyl-[acp] + NADPH ⇌ a cis-vaccenoyl-[acp] + NADP(+)  (intracellular)

160. MNXR37890_i, EC 3.1.2.14
   H(+) + cis-vaccenate + holo-[acyl-carrier protein] ⇌ a cis-vaccenoyl-[acp] + H2O  (intracellular)

161. MNXR20965_i, EC 1.1.1.100
   H(+) + a 3-oxo-cis-Δ7-tetradecenoyl-[acp] + NADPH ⇌ a 3R-hydroxy cis Δ7-tetradecenoyl-[acp] + NADP(+)  (intracellular)
   Genes: MetaCyc_GH9O_2325_MONOMER

162. MNXR20966_i, EC 4.2.1.59
   a 3R-hydroxy cis Δ7-tetradecenoyl-[acp] ⇌ a trans-Δ3-cis-Δ7-tetradecenoyl-[acp] + H2O  (intracellular)

163. MNXR20967_i, EC 1.3.1.10
   H(+) + a trans-Δ3-cis-Δ7-tetradecenoyl-[acp] + NADPH ⇌ a cis-Δ7-tetradecenoyl-[acp] + NADP(+)  (intracellular)

164. MNXR37316_i, EC 2.3.1.41
   a 3-oxo-cis-Δ9-hexadecenoyl-[acp] + CO(2) + holo-[acyl-carrier protein] ⇌ a cis-Δ7-tetradecenoyl-[acp] + a malonyl-[acp]  (intracellular)

165. MNXR47463_i, EC 2.3.1.41
   CO(2) + an acetoacetyl-[acp] + holo-[acyl-carrier protein] ⇌ acetyl-[acyl-carrier protein] + a malonyl-[acp]  (intracellular)
   Genes: MetaCyc_GH9O_590_MONOMER or MetaCyc_GH9O_2323_MONOMER or MetaCyc_GH9O_2327_MONOMER

166. MNXR24531_i, EC 2.3.1.41
   CoA + CO(2) + a 3-oxo-behenoyl-[acp] ⇌ icosanoyl-CoA(4-) + a malonyl-[acp]  (intracellular)
   Genes: MetaCyc_GH9O_2327_MONOMER

167. MNXR62017_i, EC 2.3.1.39
   H(+) + holo-[acyl-carrier protein] + malonyl-CoA ⇌ CoA + a malonyl-[acp]  (intracellular)
   Genes: MetaCyc_GH9O_2326_MONOMER

168. MNXR62388_i, EC 2.3.1.180
   a 3-oxo-glutaryl-[acp] methyl ester + CoA + CO(2) ⇌ a malonyl-[acp] + malonyl-CoA methyl ester  (intracellular)

169. MNXR37413_i, EC 2.3.1.41
   a 3-oxo-pimelyl-[acp] methyl ester + CO(2) + holo-[acyl-carrier protein] ⇌ a glutaryl-[acp] methyl ester + a malonyl-[acp]  (intracellular)

170. MNXR21508_i, EC 1.3.1.10
   H(+) + an enoylglutaryl-[acp] methyl ester + NADPH ⇌ a glutaryl-[acp] methyl ester + NADP(+)  (intracellular)

171. MNXR64085_i, EC 1.1.1.100
   H(+) + a cis,cis-delta11,29-3-oxo-C48:2-[acp] + NADPH ⇌ a cis,cis-delta11,29-3-hydroxy C48:2-[acp] + NADP(+)  (intracellular)
   Genes: MetaCyc_GH9O_2325_MONOMER

172. MNXR64074_i, EC 1.1.1.100
   H(+) + a cis,cis-delta21,39-3-oxo-C58:2-[acp] + NADPH ⇌ a cis,cis-delta21,39-3-hydroxyC58:2-[acp] + NADP(+)  (intracellular)
   Genes: MetaCyc_GH9O_2325_MONOMER

173. reduced-riboflavin:NADP+ oxidoreductase (MNXR2261_i), EC 1.5.1.30, 1.5.1.41
   2 H(+) + riboflavin + NADPH ⇌ H(+) + reduced riboflavin + NADP(+)  (intracellular)
   Genes: MetaCyc_GH9O_4926_MONOMER
   KEGG R05707

174. MNXR64040_i, EC 1.1.1.100
   H(+) + a cis,cis-delta7,19-3-oxo-C38:2-[acp] + NADPH ⇌ a cis,cis-delta7,19-3-hydroxyC38:2-[acp] + NADP(+)  (intracellular)
   Genes: MetaCyc_GH9O_2325_MONOMER

175. MNXR21510_i, EC 1.1.1.100
   H(+) + a 3-oxo-pimelyl-[acp] methyl ester + NADPH ⇌ a 3R-hydroxypimelyl-[acp] methyl ester + NADP(+)  (intracellular)
   Genes: MetaCyc_GH9O_2325_MONOMER

176. MNXR21511_i, EC 4.2.1.59
   a 3R-hydroxypimelyl-[acp] methyl ester ⇌ an enoylpimelyl-[acp] methyl ester + H2O  (intracellular)

177. MNXR21512_i, EC 1.3.1.10
   H(+) + an enoylpimelyl-[acp] methyl ester + NADPH ⇌ a pimelyl-[acp] methyl ester + NADP(+)  (intracellular)

178. MNXR21513_i, EC 3.1.1.85
   H(+) + a pimelyl-[acp] + methanol ⇌ a pimelyl-[acp] methyl ester + H2O  (intracellular)

179. MNXR64091_i, EC 1.1.1.100
   H(+) + a cis,cis-delta19,31-3-oxo-C50:2-[acp] + NADPH ⇌ a cis,cis-delta19,31-3-hydroxyC50:2-[acp] + NADP(+)  (intracellular)
   Genes: MetaCyc_GH9O_2325_MONOMER

180. MNXR24442_i, EC 1.1.1.100
   NADPH + a 3-oxo-behenoyl-[acp] ⇌ NADP(+) + a (R)-3-hydroxybehenoyl-[acp]  (intracellular)
   Genes: MetaCyc_GH9O_2325_MONOMER

181. MNXR62701_i
   H(+) + NADPH + selenodiglutathione(2-) ⇌ H(+) + NADP(+) + glutathione + glutathioselenol(1-)  (intracellular)

182. S-(2-Hydroxyacyl)glutathione hydrolase (MNXR59599_i), EC 3.1.2.6
   H2O + S-(2-hydroxyacyl)glutathione ⇌ glutathione + 2-hydroxy carboxylate  (intracellular)
   Genes: MetaCyc_GH9O_3345_MONOMER
   KEGG R04090

183. MNXR20437_i, EC 2.5.1.18
   glutathione + RX ⇌ HX + a glutathione-toxin conjugate  (intracellular)
   Genes: MetaCyc_GH9O_3912_MONOMER or MetaCyc_GH9O_4566_MONOMER

184. MNXR35949_i, EC 3.4.19.9
   H2O + a glutathione-toxin conjugate ⇌ a [Cys-Gly]-S-conjugate + L-glutamate  (intracellular)
   Genes: MetaCyc_GH9O_4401_MONOMER

185. MNXR36124_i, EC 3.4.11.2
   S-alkyl-L-cysteine + glycine ⇌ a [Cys-Gly]-S-conjugate + H2O  (intracellular)
   Genes: MetaCyc_GH9O_2499_MONOMER

186. putrescine aminotransferase (MNXR36811_i), EC 2.6.1.82
   putrescine + 2-oxoglutarate ⇌ 1-pyrroline + H2O + L-glutamate  (intracellular)
   Genes: MetaCyc_GH9O_4006_MONOMER
   KEGG R10064

187. R07408 (MNXR8758_i), EC 1.4.3.10, 1.5.99.6, 2.6.1.82
   1-pyrroline + H2O ⇌ 4-ammoniobutanal  (intracellular)
   KEGG R07408

188. MNXR63001_i
   L-glutamate + N-acetylglutaminylglutamine amide ⇌ L-glutamine zwitterion + N-acetylglutaminylglutamine  (intracellular)
   Genes: MetaCyc_GH9O_515_MONOMER or MetaCyc_GH9O_1518_MONOMER

189. MNXR63000_i
   H(+) + CoA + H2O + N-acetylglutaminylglutamine ⇌ acetyl-CoA(4-) + 2 L-glutamine zwitterion  (intracellular)

190. MNXR22325_i, EC 2.3.1.16
   CoA + 3,22-dioxochol-4-en-24-oyl-CoA ⇌ acetyl-CoA(4-) + 3-oxo-23,24-bisnorchol-4-en-22-oyl-CoA  (intracellular)
   Genes: MetaCyc_GH9O_576_MONOMER or MetaCyc_GH9O_4928_MONOMER

191. MNXR62627_i, EC 2.3.1.16
   CoA + 3-oxohexanoyl-CoA ⇌ acetyl-CoA(4-) + butanoyl-CoA  (intracellular)
   Genes: MetaCyc_GH9O_576_MONOMER or MetaCyc_GH9O_4928_MONOMER

192. MNXR19372_i, EC 2.3.1.128
   CoA + a ribosomal protein-N-acetyl-L-alanine ⇌ acetyl-CoA(4-) + a ribosomal protein-L-alanine  (intracellular)
   Genes: MetaCyc_GH9O_2359_MONOMER

193. MNXR21332_i, EC 2.3.1.16
   CoA + 4-hydroxybenzoyl-acetyl-CoA ⇌ acetyl-CoA(4-) + 4-hydroxybenzoyl-CoA(4-)  (intracellular)
   Genes: MetaCyc_GH9O_576_MONOMER or MetaCyc_GH9O_4928_MONOMER

194. MNXR22522_i
   2 H2O + acetyl-CoA(4-) ⇌ 5 H(+) + CoA + glyoxylate  (intracellular)

195. glycine:NAD+ oxidoreductase (deaminating) (MNXR7278_i), EC 1.4.1.1, 1.4.1.10
   H2O + glycine + NAD(+) ⇌ H(+) + NADH(2-) + NH4(+) + glyoxylate  (intracellular)
   Genes: MetaCyc_GH9O_3792_MONOMER
   KEGG R00365

196. MNXR3074_i, EC 4.1.3.1
   D-threo-isocitrate(3-) ⇌ succinate(2-) + glyoxylate  (intracellular)
   Genes: MetaCyc_GH9O_5166_MONOMER

197. MNXR62931_i, EC 1.4.3.19
   H(+) + 2-iminoacetate + H2O ⇌ NH4(+) + glyoxylate  (intracellular)

198. Cystathionine L-homocysteine-lyase (deaminating) (MNXR14767_i), EC 4.4.1.8
   H2O + cystathionine ⇌ homocysteine zwitterion + NH4(+) + pyruvate  (intracellular)
   Genes: SeD_A1786 or SeD_A3510
   KEGG R01285

199. R07641 (MNXR1067_i), EC 6.3.4.16, 6.3.5.5
   2 H(+) + carbamoyl phosphate(2-) + 2 ADP + phosphate ⇌ NH4(+) + 2 ATP + bicarbonate  (intracellular)
   Genes: MetaCyc_GH9O_81_MONOMER or MetaCyc_GH9O_82_MONOMER
   KEGG R07641

200. MNXR61852_i, EC 6.4.1.2
   H(+) + ADP + phosphate + malonyl-CoA ⇌ acetyl-CoA(4-) + ATP + bicarbonate  (intracellular)
   Genes: MetaCyc_GH9O_295_MONOMER or MetaCyc_GH9O_4200_MONOMER or MetaCyc_GH9O_4201_MONOMER

201. MNXR20175_i, EC 6.3.4.14
   H(+) + a carboxylated-biotinylated [BCCP dimer] + ADP + phosphate ⇌ ATP + bicarbonate + a biotinylated [BCCP dimer]  (intracellular)
   Genes: MetaCyc_GH9O_4201_MONOMER

202. MNXR6776_i, EC 4.1.1.31
   oxaloacetate + phosphate ⇌ bicarbonate + phosphoenolpyruvate  (intracellular)
   Genes: MetaCyc_GH9O_5094_MONOMER

203. Phosphoenolpyruvate:glycerone phosphotransferase (MNXR1539_i), EC 2.7.1.121
   pyruvate + glycerone phosphate ⇌ glycerone + phosphoenolpyruvate  (intracellular)
   Genes: MetaCyc_GH9O_5083_MONOMER
   KEGG R01012

204. MNXR37937_i, EC 4.1.2.-
   glycerone + D-glyceraldehyde 3-phosphate ⇌ beta-D-fructofuranose 6-phosphate(2-)  (intracellular)
   Genes: MetaCyc_GH9O_5082_MONOMER

205. MNXR37190_i, EC 1.1.1.17
   H(+) + NADH(2-) + beta-D-fructofuranose 6-phosphate(2-) ⇌ NAD(+) + D-mannitol 1-phosphate  (intracellular)
   Genes: MetaCyc_GH9O_4568_MONOMER

206. MNXR63912_i, EC 1.6.5.3, 1.6.5.9
   H(+) + NADH(2-) + L-glutamine residue ⇌ an ubiquinol + NAD(+)  (intracellular)
   Genes: MetaCyc_GH9O_648_MONOMER or MetaCyc_GH9O_649_MONOMER or MetaCyc_GH9O_651_MONOMER or MetaCyc_GH9O_652_MONOMER or MetaCyc_GH9O_653_MONOMER or MetaCyc_GH9O_654_MONOMER or MetaCyc_GH9O_655_MONOMER or MetaCyc_GH9O_656_MONOMER or MetaCyc_GH9O_657_MONOMER or MetaCyc_GH9O_658_MONOMER or MetaCyc_GH9O_659_MONOMER or MetaCyc_GH9O_660_MONOMER

207. MNXR63948_i, EC 1.3.5.2, 1.3.99.11
   (S)-dihydroorotate + L-glutamine residue ⇌ an ubiquinol + orotate  (intracellular)
   Genes: MetaCyc_GH9O_2498_MONOMER

208. MNXR63940_i, EC 1.7.99.4
   nitrite + H2O + L-glutamine residue ⇌ an ubiquinol + nitrate  (intracellular)
   Genes: MetaCyc_GH9O_731_MONOMER or MetaCyc_GH9O_733_MONOMER

209. MNXR64189_i, EC 1.3.5.1
   succinate(2-) + L-glutamine residue ⇌ an ubiquinol + fumarate(2-)  (intracellular)
   Genes: MetaCyc_GH9O_2795_MONOMER or MetaCyc_GH9O_2796_MONOMER

210. MNXR63984_i
   H(+) + an ubiquinol + (S)-1-pyrroline-5-carboxylate ⇌ L-proline + L-glutamine residue  (intracellular)
   Genes: MetaCyc_GH9O_2420_MONOMER

211. MNXR62045_i, EC 1.6.5.3
   5 H(+) + NADH(2-) + L-glutamine residue ⇌ 4 H(+) + an ubiquinol + NAD(+)  (intracellular)
   Genes: MetaCyc_GH9O_648_MONOMER or MetaCyc_GH9O_649_MONOMER or MetaCyc_GH9O_650_MONOMER or MetaCyc_GH9O_651_MONOMER or MetaCyc_GH9O_652_MONOMER or MetaCyc_GH9O_653_MONOMER or MetaCyc_GH9O_654_MONOMER or MetaCyc_GH9O_655_MONOMER or MetaCyc_GH9O_656_MONOMER or MetaCyc_GH9O_657_MONOMER or MetaCyc_GH9O_658_MONOMER or MetaCyc_GH9O_659_MONOMER or MetaCyc_GH9O_660_MONOMER

212. MNXR61449_i, EC 1.10.2.2
   2 a reduced c-type cytochrome + L-glutamine residue ⇌ an ubiquinol + 2 ferricytochrome c  (intracellular)

213. MNXR63906_i, EC 1.10.3.-
   4 H(+) + 2 H2O + 2 L-glutamine residue ⇌ 4 H(+) + 2 an ubiquinol + dioxygen  (intracellular)

214. MNXR62271_i, EC 1.1.5.5
   ethanol + L-glutamine residue ⇌ an ubiquinol + acetaldehyde  (intracellular)
   Genes: MetaCyc_GH9O_1491_MONOMER or MetaCyc_GH9O_1728_MONOMER or MetaCyc_GH9O_2684_MONOMER

215. MNXR63907_i, EC 1.10.3.10
   8 H(+) + 2 H2O + 2 L-glutamine residue ⇌ 8 H(+) + 2 an ubiquinol + dioxygen  (intracellular)
   Genes: MetaCyc_GH9O_3131_MONOMER or MetaCyc_GH9O_3132_MONOMER or MetaCyc_GH9O_3133_MONOMER or MetaCyc_GH9O_3134_MONOMER

216. MNXR63900_i, EC 1.1.5.3
   L-glutamine residue + sn-glycerol 3-phosphate(2-) ⇌ an ubiquinol + glycerone phosphate  (intracellular)
   Genes: MetaCyc_GH9O_696_MONOMER or MetaCyc_GH9O_697_MONOMER or MetaCyc_GH9O_698_MONOMER or MetaCyc_GH9O_4370_MONOMER

217. MNXR62394_i, EC 1.2.5.1
   H2O + pyruvate + L-glutamine residue ⇌ CO(2) + an ubiquinol + acetate  (intracellular)
   Genes: MetaCyc_GH9O_188_MONOMER or MetaCyc_GH9O_2586_MONOMER

218. MNXR61961_i, EC 1.1.5.2
   beta-D-glucose + L-glutamine residue ⇌ an ubiquinol + D-glucono-1,5-lactone  (intracellular)
   Genes: MetaCyc_GH9O_207_MONOMER

219. MNXR61934_i, EC 3.1.1.6
   H2O + 13-[O(2')-β-D-glucopyranosyl-β-D-glucopyranosyloxy]docosanoate O(6'')-acetate ⇌ H(+) + acetate + 13-[O(2')-β-D-glucopyranosyl-β-D-glucopyranosyloxy]docosanoate  (intracellular)
   Genes: MetaCyc_GH9O_3071_MONOMER

220. RXN-13889
   a sophorosyloxyfatty acid 6',6''-diacetate: + H2O ⇌ a sophorosyloxyfatty acid O(6'')-acetate: + acetate + H(+)  (intracellular)
   Genes: MetaCyc_GH9O_3071_MONOMER

221. MNXR61935_i, EC 3.1.1.6
   H2O + 13-sophorosyloxydocosanoate 6',6''-diacetate ⇌ H(+) + acetate + 13-[O(2')-β-D-glucopyranosyl-β-D-glucopyranosyloxy]docosanoate O(6'')-acetate  (intracellular)

222. RXN-13890
   a sophorosyloxyfatty acid O(6'')-acetate: + H2O ⇌ a sophorosyloxyfatty acid: + acetate + H(+)  (intracellular)
   Genes: MetaCyc_GH9O_3071_MONOMER

223. MNXR32316_i, EC 2.1.1.152
   H(+) + S-adenosyl-L-homocysteine + acetate + precorrin-6A ⇌ precorrin-5(8-) + S-adenosyl-L-methionine + H2O  (intracellular)

224. MNXR57388_i, EC 2.1.1.173
   H(+) + N2-methylguanine2445 in 23S rRNA + S-adenosyl-L-homocysteine ⇌ guanine2445 in 23S rRNA + S-adenosyl-L-methionine  (intracellular)
   Genes: MetaCyc_GH9O_2494_MONOMER

225. MNXR62487_i, EC 2.1.1.166
   H(+) + 2-O-methyluridine2552 in 23S rRNA + S-adenosyl-L-homocysteine ⇌ uridine2552 in 23S rRNA + S-adenosyl-L-methionine  (intracellular)
   Genes: MetaCyc_GH9O_4102_MONOMER

226. MNXR710_i, EC 2.1.1.163
   H(+) + S-adenosyl-L-homocysteine + menaquinol-8 ⇌ S-adenosyl-L-methionine + 2-demethylmenaquinol-8  (intracellular)
   Genes: MetaCyc_GH9O_4916_MONOMER

227. MNXR55224_i, EC 2.5.1.74
   H(+) + 1,4-dihydroxy-2-naphthoate + all-trans-Octaprenyl diphosphate ⇌ diphosphate(3-) + CO(2) + 2-demethylmenaquinol-8  (intracellular)
   Genes: MetaCyc_GH9O_5057_MONOMER

228. MNXR9564_i, EC 1.14.11.34
   H(+) + N(omega)-hydroxyarginine + CO(2) + succinate(2-) ⇌ 2-oxoglutarate + dioxygen + L-argininium(1+)  (intracellular)

229. MNXR24262_i, EC 1.1.3.-
   (R)-2-hydroxyglutarate + dioxygen ⇌ 2-oxoglutarate + hydrogen peroxide  (intracellular)
   Genes: MetaCyc_GH9O_3458_MONOMER

230. MNXR61606_i, EC 2.6.1.57
   2-oxoglutarate + aromatic amino acid ⇌ L-glutamate + an aromatic oxo-acid  (intracellular)
   Genes: MetaCyc_GH9O_2512_MONOMER or MetaCyc_GH9O_5222_MONOMER

231. MNXR37935_i, EC 6.3.2.17
   a 5,10-methylene-tetrahydrofolate + ATP + L-glutamate ⇌ a 5,10-methylene-tetrahydrofolate + ADP + phosphate  (intracellular)
   Genes: MetaCyc_GH9O_603_MONOMER

232. MNXR37110_i, EC 6.3.2.17
   ATP + an N10-formyl-tetrahydrofolate + L-glutamate ⇌ ADP + an N10-formyl-tetrahydrofolate + phosphate  (intracellular)
   Genes: MetaCyc_GH9O_603_MONOMER

233. MNXR37108_i, EC 6.3.2.17
   a tetrahydrofolate-glutamate + ATP + L-glutamate ⇌ a tetrahydrofolate-glutamate + ADP + phosphate  (intracellular)
   Genes: MetaCyc_GH9O_603_MONOMER

234. MNXR38010_i, EC 6.3.2.-
   ATP + alpha-N-peptidyl-L-glutamate + L-glutamate ⇌ a [protein] α-L-glu-α-L-glu + ADP + phosphate  (intracellular)
   Genes: MetaCyc_GH9O_2611_MONOMER

235. MNXR63614_i, EC 6.3.5.11
   2 H2O + 2 ATP + 2 L-glutamine zwitterion + cobyrinate ⇌ 3 H(+) + 2 ADP + 2 L-glutamate + 2 phosphate + cob(II)yrinic acid a,c diamide(4-)  (intracellular)
   Genes: MetaCyc_GH9O_1068_MONOMER

236. MNXR62101_i, EC 1.16.8.1
   3 H(+) + flavin mononucleotide + 2 cob(I)yrinate a,c-diamide ⇌ FMNH2 + 2 cob(II)yrinic acid a,c diamide(4-)  (intracellular)
   Genes: MetaCyc_GH9O_2841_MONOMER

237. MNXR23444_i, EC 1.14.99.40
   H(+) + NADH(2-) + FMNH2 + dioxygen ⇌ 5,6-dimethylbenzimidazole + D-erythrose 4-phosphate(2-) + unknown + NAD(+)  (intracellular)

238. MNXR24134_i
   selenophosphate + tRNA containing 5-methylaminomethyl-2-thiouridylate ⇌ tRNA containing 5-methylaminomethyl-2-selenouridine + unknown  (intracellular)
   Genes: MetaCyc_GH9O_3044_MONOMER

239. MNXR21100_i, EC 1.1.1.1
   H(+) + NADH(2-) + 3-methoxy-4-hydroxyphenylglycolaldehyde ⇌ 3-methoxy-4-hydroxyphenylglycol + NAD(+)  (intracellular)
   Genes: MetaCyc_GH9O_1491_MONOMER or MetaCyc_GH9O_1728_MONOMER or MetaCyc_GH9O_2684_MONOMER

240. MNXR22914_i, EC 1.1.1.1
   H(+) + NADH(2-) + 3-methylthiopropanal ⇌ 3-methylthiopropanol + NAD(+)  (intracellular)
   Genes: MetaCyc_GH9O_1491_MONOMER or MetaCyc_GH9O_1728_MONOMER or MetaCyc_GH9O_2684_MONOMER

241. Secondary_alcohol:NAD+ oxidoreductase (MNXR8926_i), EC 1.1.1.1, 1.1.1.-
   H(+) + NADH(2-) + ketone ⇌ a secondary alcohol + NAD(+)  (intracellular)
   Genes: MetaCyc_GH9O_1491_MONOMER or MetaCyc_GH9O_1728_MONOMER or MetaCyc_GH9O_2684_MONOMER
   KEGG R00624

242. RXN66-478
   phytol + NAD(+) ⇌ phytenal: C20H38O + NADH(2-) + H(+)  (intracellular)
   Genes: MetaCyc_GH9O_1491_MONOMER or MetaCyc_GH9O_1728_MONOMER or MetaCyc_GH9O_2684_MONOMER

243. 3-Methylbutanol:NAD(P) oxidoreductase (MNXR16261_i), EC 1.1.1.1, 1.1.1.265
   H(+) + NADH(2-) + 3-methylbutanal ⇌ isoamylol + NAD(+)  (intracellular)
   Genes: MetaCyc_GH9O_1491_MONOMER or MetaCyc_GH9O_1728_MONOMER or MetaCyc_GH9O_2684_MONOMER
   KEGG R05685

244. Hydrogen:NAD+ oxidoreductase (MNXR56781_i), EC 1.12.1.2, 1.8.1.15
   H(+) + NADH(2-) ⇌ NAD(+) + H2  (intracellular)
   Genes: MetaCyc_GH9O_1430_MONOMER or MetaCyc_GH9O_1431_MONOMER or MetaCyc_GH9O_3919_MONOMER or MetaCyc_GH9O_3920_MONOMER or MetaCyc_GH9O_3921_MONOMER or MetaCyc_GH9O_3922_MONOMER
   KEGG R00700

245. Reduced ferredoxin:dinitrogen oxidoreductase (ATP-hydrolysing) (MNXR59109_i), EC 1.18.6.1
   H2 ⇌ 2 H(+) + 2 e(-)  (intracellular)
   Genes: MetaCyc_GH9O_3536_MONOMER
   KEGG R00067

246. MNXR64198_i
   thioredoxin ⇌ thioredoxin disulfide + 2 e(-)  (intracellular)

247. MNXR63596_i, EC 1.8.4.11
   thioredoxin + a protein-L-methionine-(S)-S-oxide ⇌ thioredoxin disulfide + H2O + L-methionine zwitterion  (intracellular)
   Genes: MetaCyc_GH9O_5537_MONOMER

248. S-adenosyl-L-methionine:fluoride adenosyltransferase (MNXR8095_i), EC 2.5.1.63
   5'-deoxy-5'-fluoroadenosine + L-methionine zwitterion ⇌ S-adenosyl-L-methionine + fluoride  (intracellular)
   KEGG R09637

249. MNXR62389_i, EC 2.1.1.197
   S-adenosyl-L-homocysteine + malonyl-CoA methyl ester ⇌ S-adenosyl-L-methionine + malonyl-CoA  (intracellular)

250. MNXR63809_i, EC 2.3.1.-
   holo-[acyl-carrier protein] + malonyl-CoA ⇌ CoA + a malonate decarboxylase (malonyl form)  (intracellular)
   Genes: MetaCyc_GH9O_2326_MONOMER

251. MNXR23978_i, EC 4.1.1.87
   H(+) + a malonate decarboxylase (malonyl form) ⇌ CO(2) + a malonate decarboxylase (acetyl form)  (intracellular)

252. MNXR23977_i, EC 2.3.1.187
   malonate(2-) + a malonate decarboxylase (acetyl form) ⇌ acetate + a malonate decarboxylase (malonyl form)  (intracellular)

253. MNXR20224_i, EC 6.2.1.22
   acetate + ATP + a [citrate-lyase] (thiol form) ⇌ diphosphate(3-) + AMP + a [citrate-lyase] (acetyl form)  (intracellular)

254. MNXR19391_i, EC 2.3.1.49
   S-acetylphosphopantotheine(2-) + a [citrate-lyase] (thiol form) ⇌ D-pantetheine 4'-phosphate + a [citrate-lyase] (acetyl form)  (intracellular)

255. MNXR20227_i, EC 3.1.2.16
   6 H2O + a [citrate-lyase] (acetyl form) ⇌ 6 acetate + a [citrate-lyase] (thiol form)  (intracellular)

256. MNXR20229_i, EC 2.8.3.10
   citrate + a [citrate-lyase] (acetyl form) ⇌ a [citrate-lyase] (citryl form) + acetate  (intracellular)
   Genes: MetaCyc_GH9O_70_MONOMER or MetaCyc_GH9O_2930_MONOMER

257. MNXR20228_i, EC 4.1.3.34
   oxaloacetate + a [citrate-lyase] (acetyl form) ⇌ a [citrate-lyase] (citryl form)  (intracellular)
   Genes: MetaCyc_GH9O_70_MONOMER or MetaCyc_GH9O_2930_MONOMER

258. MNXR55232_i
   2-Amino-4-hydroxy-6-hydroxymethyl-7,8-dihydropteridine diphosphate + 4-(β-D-ribofuranosyl)aminobenzene-5'-phosphate ⇌ 2 H(+) + diphosphate(3-) + 7,8-H2pterin-6-yl-methyl-4-(β-D-ribofuranosyl)aminobenzene 5'-phosphate  (intracellular)
   Genes: MetaCyc_GH9O_4099_MONOMER

259. MNXR20784_i, EC 6.3.4.5
   H(+) + canavaninosuccinate + diphosphate(3-) + AMP ⇌ O-ureidohomoserine + ATP + L-aspartate(1-)  (intracellular)
   Genes: MetaCyc_GH9O_4092_MONOMER

260. MNXR23556_i, EC 2.1.3.-
   carbamoyl phosphate(2-) + L-canaline ⇌ O-ureidohomoserine + phosphate  (intracellular)
   Genes: MetaCyc_GH9O_5608_MONOMER or MetaCyc_GH9O_5615_MONOMER

261. MNXR36924_i, EC 3.4.13.21
   an L-amino acid + L-aspartate(1-) ⇌ a dipetide with aspartate at N-terminal + H2O  (intracellular)
   Genes: MetaCyc_GH9O_5173_MONOMER

262. MNXR55084_i, EC 1.4.3.-, 1.4.3.16
   H(+) + succinate(2-) + Iminoaspartate ⇌ L-aspartate(1-) + fumarate(2-)  (intracellular)
   Genes: MetaCyc_GH9O_334_MONOMER

263. MNXR22505_i, EC 4.3.2.1
   L-canavanine + fumarate(2-) ⇌ canavaninosuccinate  (intracellular)
   Genes: MetaCyc_GH9O_5098_MONOMER

264. MNXR20707_i
   diphosphate(3-) + AMP + 3-phenylpropionyl-CoA ⇌ CoA + 3-phenylpropionate + ATP  (intracellular)

265. MNXR62135_i, EC 2.9.1.2
   selenophosphate + O-phospho-L-seryl-tRNA(Sec) ⇌ diphosphate(3-) + H2O + L-selenocysteinyl-tRNA(Sec)  (intracellular)
   Genes: MetaCyc_GH9O_4565_MONOMER

266. Deoxynucleoside triphosphate:DNA deoxynucleotidyltransferase (MNXR59141_i), EC 2.7.7.31, 2.7.7.49, 2.7.7.7
   2'-deoxyribonucleoside triphosphate + DNA ⇌ diphosphate(3-) + DNA  (intracellular)
   Genes: MetaCyc_GH9O_122_MONOMER or MetaCyc_GH9O_294_MONOMER or MetaCyc_GH9O_1142_MONOMER or MetaCyc_GH9O_1143_MONOMER or MetaCyc_GH9O_1291_MONOMER or MetaCyc_GH9O_2319_MONOMER or MetaCyc_GH9O_2897_MONOMER or MetaCyc_GH9O_3081_MONOMER or MetaCyc_GH9O_3282_MONOMER or MetaCyc_GH9O_3342_MONOMER or MetaCyc_GH9O_4766_MONOMER or MetaCyc_GH9O_4950_MONOMER or MetaCyc_GH9O_5623_MONOMER
   KEGG R00379

267. MNXR36914_i, EC 3.2.2.23
   DNA + 2,6-diamino-5-formamido-4-hydroxypyrimidine ⇌ a DNA containing ring-opened 7-methylguanine + H2O  (intracellular)
   Genes: MetaCyc_GH9O_4614_MONOMER

268. MNXR61647_i, EC 3.1.21.7
   H2O + DNA ⇌ a 5'-phospho terminated DNA + a 3'-hydroxy terminated DNA  (intracellular)
   Genes: MetaCyc_GH9O_5732_MONOMER

269. MNXR61655_i, EC 3.1.26.4
   H2O + a RNA-DNA hybrid ⇌ DNA + a nucleoside monophosphate  (intracellular)
   Genes: MetaCyc_GH9O_293_MONOMER or MetaCyc_GH9O_3343_MONOMER

270. MNXR37944_i, EC 3.1.13.1
   a tRNA precursor with a 5' extension and a long 3' trailer ⇌ a tRNA precursor with a 5' extension + a nucleoside monophosphate  (intracellular)
   Genes: MetaCyc_GH9O_1550_MONOMER

271. MNXR37999_i, EC 2.7.7.56
   ribonucleoside diphosphate + a tRNA precursor with a 5' extension ⇌ a tRNA precursor with a 5' extension and a short 3' extension + phosphate  (intracellular)
   Genes: MetaCyc_GH9O_3989_MONOMER

272. MNXR38001_i, EC 3.1.13.5
   a tRNA precursor with a 5' extension and a short 3' extension ⇌ a tRNA precursor with a 5' extension + a nucleoside monophosphate  (intracellular)
   Genes: MetaCyc_GH9O_1397_MONOMER

273. MNXR24308_i, EC 3.1.26.5
   a tRNA precursor with a 5' extension ⇌ a single-stranded RNA + an uncharged tRNA  (intracellular)
   Genes: MetaCyc_GH9O_666_MONOMER or MetaCyc_GH9O_1884_MONOMER or MetaCyc_GH9O_4188_MONOMER or MetaCyc_GH9O_4770_MONOMER

274. MNXR19663_i, EC 3.1.26.3
   RNase III mRNA processing substrate ⇌ RNase III processing product mRNA + 2 a single-stranded RNA  (intracellular)
   Genes: MetaCyc_GH9O_666_MONOMER or MetaCyc_GH9O_1884_MONOMER or MetaCyc_GH9O_4188_MONOMER

275. MNXR24321_i, EC 3.1.26.12
   RNase E mRNA processing substrate ⇌ RNase E processing product mRNA + a single-stranded RNA  (intracellular)
   Genes: MetaCyc_GH9O_666_MONOMER or MetaCyc_GH9O_1884_MONOMER or MetaCyc_GH9O_2337_MONOMER or MetaCyc_GH9O_4188_MONOMER

276. MNXR19661_i, EC 3.1.26.12
   RNase E degradation substrate mRNA ⇌ a single-stranded RNA  (intracellular)
   Genes: MetaCyc_GH9O_666_MONOMER or MetaCyc_GH9O_1884_MONOMER or MetaCyc_GH9O_2337_MONOMER or MetaCyc_GH9O_4188_MONOMER

277. MNXR24322_i, EC 3.1.26.12
   5S rRNA + 2 a single-stranded RNA ⇌ 9S rRNA  (intracellular)
   Genes: MetaCyc_GH9O_666_MONOMER or MetaCyc_GH9O_1884_MONOMER or MetaCyc_GH9O_2337_MONOMER or MetaCyc_GH9O_4188_MONOMER

278. MNXR24323_i, EC 3.1.26.12
   RNase G degradation substrate mRNA ⇌ 2 a single-stranded RNA  (intracellular)
   Genes: MetaCyc_GH9O_666_MONOMER or MetaCyc_GH9O_1884_MONOMER or MetaCyc_GH9O_2337_MONOMER or MetaCyc_GH9O_4188_MONOMER

279. MNXR19665_i, EC 3.1.26.5
   a tRNA precursor with a 5' extension and a short 3' extension ⇌ a single-stranded RNA + a tRNA precursor with a short 3' extension  (intracellular)
   Genes: MetaCyc_GH9O_666_MONOMER or MetaCyc_GH9O_1884_MONOMER or MetaCyc_GH9O_4188_MONOMER or MetaCyc_GH9O_4770_MONOMER

280. MNXR38000_i, EC 2.7.7.56
   ribonucleoside diphosphate + an uncharged tRNA ⇌ a tRNA precursor with a short 3' extension + phosphate  (intracellular)
   Genes: MetaCyc_GH9O_3989_MONOMER

281. MNXR38002_i, EC 3.1.13.5
   a tRNA precursor with a short 3' extension ⇌ an uncharged tRNA + a nucleoside monophosphate  (intracellular)
   Genes: MetaCyc_GH9O_1397_MONOMER

282. MNXR38004_i, EC 3.1.13.1
   a nucleoside monophosphate ⇌ mutated tRNA  (intracellular)
   Genes: MetaCyc_GH9O_1550_MONOMER

283. MNXR37948_i, EC 3.1.11.-
   DNA ⇌ a nucleoside monophosphate  (intracellular)
   Genes: MetaCyc_GH9O_3282_MONOMER